Murein Biosynthesis in an organism or community that the file does not name
Subsystem of iEco1335_W3110 (laurashub/BMI206IndividualProject), a genome-scale metabolic model of an organism or community that the file does not name. It holds 15 reactions and 10 genes.

1. murein polymerizing transglycosylase
   2 Undecaprenyl-diphospho-N-acetylmuramoyl-(N-acetylglucosamine)-L-ala-D-glu-meso-2,6-diaminopimeloyl-D-ala-D-ala [cytosol] → 2 H+ [cytosol] + two linked disacharide pentapeptide murein units (uncrosslinked, middle of chain) [periplasm] + 2 Undecaprenyl diphosphate [cytosol]
   Genes: (ECK2515) or (ECK0148) or (ECK3383)

2. murein crosslinking transpeptidase 1A:(A2pm->D-ala) (periplasm)
   two linked disacharide pentapeptide murein units (uncrosslinked, middle of chain) → D-Alanine + two disacharide linked murein units, pentapeptide crosslinked tetrapeptide (A2pm->D-ala) (middle of chain)  (periplasm)
   Genes: (ECK0085) or (ECK0628) or (ECK0148) or (ECK3383)

3. murein D,D-carboxypeptidase (murein5px4p) (periplasm), EC 3.4.16.4
   H2O + two disacharide linked murein units, pentapeptide crosslinked tetrapeptide (A2pm->D-ala) (middle of chain) → D-Alanine + two disacharide linked murein units, tetrapeptide corsslinked tetrapeptide (A2pm->D-ala) (middle of chain)  (periplasm)
   Genes: (ECK0625) or (ECK3171) or (ECK0829) or (ECK2004)

4. murein L,D-carboxypeptidase (murein5px4p) (periplasm), EC 3.4.17.13
   H2O + two disacharide linked murein units, pentapeptide crosslinked tetrapeptide (A2pm->D-ala) (middle of chain) → D-Alanyl-D-alanine + two disacharide linked murein units, tripeptide crosslinked tetrapeptide (A2pm->D-ala) (middle of chain)  (periplasm)
   Genes: NONE

5. murein crosslinking transpeptidase 1B:(A2pm->A2pm) (periplasm)
   two linked disacharide pentapeptide murein units (uncrosslinked, middle of chain) → D-Alanyl-D-alanine + two disacharide linked murein units, pentapeptide corsslinked tripeptide (A2pm->A2pm) (middle of chain)  (periplasm)
   Genes: (ECK0148) or (ECK3383)

6. murein L,D-carboxypeptidase (murein5px3p) (periplasm), EC 3.4.17.13
   H2O + two disacharide linked murein units, pentapeptide corsslinked tripeptide (A2pm->A2pm) (middle of chain) → D-Alanyl-D-alanine + two disacharide linked murein units, tripeptide crosslinked tripeptide (A2pm->A2pm) (middle of chain)  (periplasm)
   Genes: NONE

7. murein D,D-carboxypeptidase (murein5p5p) (periplasm), EC 3.4.16.4
   H2O + two linked disacharide pentapeptide murein units (uncrosslinked, middle of chain) → D-Alanine + two linked disacharide pentapeptide and tetrapeptide murein units (uncrosslinked, middle of chain)  (periplasm)
   Genes: (ECK0625) or (ECK3171) or (ECK0829) or (ECK2004)

8. murein D,D-carboxypeptidase (murein5p4p) (periplasm), EC 3.4.16.4
   H2O + two linked disacharide pentapeptide and tetrapeptide murein units (uncrosslinked, middle of chain) → D-Alanine + two linked disacharide tetrapeptide murein units (uncrosslinked, middle of chain)  (periplasm)
   Genes: (ECK0625) or (ECK3171) or (ECK0829) or (ECK2004)

9. murein L,D-carboxypeptidase (murein4p4p) (periplasm), EC 3.4.17.13
   H2O + two linked disacharide tetrapeptide murein units (uncrosslinked, middle of chain) → D-Alanine + two linked disacharide tetrapeptide and tripeptide murein units (uncrosslinked, middle of chain)  (periplasm)
   Genes: NONE

10. murein L,D-carboxypeptidase (murein4p3p) (periplasm), EC 3.4.17.13
   H2O + two linked disacharide tetrapeptide and tripeptide murein units (uncrosslinked, middle of chain) → D-Alanine + two linked disacharide tripeptide murein units (uncrosslinked, middle of chain)  (periplasm)
   Genes: NONE

11. murein L,D-carboxypeptidase (murein5p5p) (periplasm), EC 3.4.17.13
   H2O + two linked disacharide pentapeptide murein units (uncrosslinked, middle of chain) → D-Alanyl-D-alanine + two linked disacharide pentapeptide and tripeptide murein units (uncrosslinked, middle of chain)  (periplasm)
   Genes: NONE

12. murein D,D-carboxypeptidase (murein5p3p) (periplasm), EC 3.4.16.4
   H2O + two linked disacharide pentapeptide and tripeptide murein units (uncrosslinked, middle of chain) → D-Alanine + two linked disacharide tetrapeptide and tripeptide murein units (uncrosslinked, middle of chain)  (periplasm)
   Genes: (ECK0625) or (ECK3171) or (ECK0829) or (ECK2004)

13. murein polymerizing transglycosylase 2 (three linked units)
   two linked disacharide pentapeptide murein units (uncrosslinked, middle of chain) [periplasm] + Undecaprenyl-diphospho-N-acetylmuramoyl-(N-acetylglucosamine)-L-ala-D-glu-meso-2,6-diaminopimeloyl-D-ala-D-ala [cytosol] → H+ [cytosol] + three linked disacharide pentapeptide murein units (uncrosslinked, middle of chain) [periplasm] + Undecaprenyl diphosphate [cytosol]
   Genes: (ECK0148) or (ECK2515) or (ECK3383)

14. murein crosslinking transpeptidase 1A:(A2pm->D-ala) (periplasm)
   three linked disacharide pentapeptide murein units (uncrosslinked, middle of chain) → 2 D-Alanine + three disacharide linked murein units (pentapeptide crosslinked tetrapeptide (A2pm->D-ala) tetrapeptide corsslinked tetrapeptide (A2pm->D-ala)) (middle of chain)  (periplasm)
   Genes: (ECK0085) or (ECK0628) or (ECK3383) or (ECK0148)

15. murein D,D-carboxypeptidase (murein5px4px4p) (periplasm), EC 3.4.16.4
   H2O + three disacharide linked murein units (pentapeptide crosslinked tetrapeptide (A2pm->D-ala) tetrapeptide corsslinked tetrapeptide (A2pm->D-ala)) (middle of chain) → D-Alanine + three disacharide linked murein units (tetrapeptide crosslinked tetrapeptide (A2pm->D-ala) and tetrapeptide corsslinked tetrapeptide (A2pm->D-ala)) (middle of chain)  (periplasm)
   Genes: (ECK0625) or (ECK3171) or (ECK0829) or (ECK2004)

Genes: ECK0085, ECK0628, ECK0148, ECK3383, ECK0625, ECK3171, ECK0829, ECK2004, NONE, ECK2515